One subsystem of Gut microbiome atlas model msp_1101, a genome-scale metabolic model of [Firmicutes] bacterium CAG:631 (metagenomic species pangenome msp_1101): 14 reactions.
The model file names no subsystems; reactions are grouped by the subsystem or pathway that their identifiers have in BiGG, VMH, KEGG or MetaCyc, so a group may be only a fragment of its pathway.

- ATP + Oxaloacetate + H+ -> ADP + CO2 + Phosphoenolpyruvate in the cytosol. ATP:oxaloacetate carboxy-lyase (transphosphorylating) (EC 4.1.1.49), no gene assigned.
- ADP + Phosphoenolpyruvate -> ATP + Pyruvate in the cytosol. ATP:pyruvate O2-phosphotransferase (EC 2.7.1.40), no gene assigned.
- CoA + Pyruvate + 2 Oxidizedferredoxin -> CO2 + Acetyl-CoA + 2 H+ + 2 Reducedferredoxin in the cytosol. pyruvate:ferredoxin 2-oxidoreductase (CoA-acetylating) (EC 1.2.7.1), no gene assigned.
- 2-Phospho-D-glycerate <-> H2O + Phosphoenolpyruvate in the cytosol. 2-Phospho-D-glycerate hydro-lyase (EC 4.2.1.11), no gene assigned.
- NAD + Ethanol <-> NADH + H+ + Acetaldehyde in the cytosol. Ethanol:NAD+ oxidoreductase (EC 1.1.1.1, 1.1.1.71), no gene assigned.
- Glucose-1-phosphate <-> D-glucose-6-phosphate in the cytosol. alpha-D-Glucose 1-phosphate 1,6-phosphomutase (EC 5.4.2.2, 5.4.2.5), no gene assigned.
- D-glucose-6-phosphate <-> beta-D-Glucose 6-phosphate in the cytosol. alpha-D-Glucose 6-phosphate ketol-isomerase (EC 5.1.3.15, 5.3.1.9), no gene assigned.
- beta-D-Glucose 6-phosphate <-> D-fructose-6-phosphate in the cytosol. beta-D-Glucose 6-phosphate ketol-isomerase (EC 5.3.1.9), no gene assigned.
- Glyceraldehyde3-phosphate <-> Glycerone-phosphate in the cytosol. D-Glyceraldehyde-3-phosphate ketol-isomerase (EC 5.3.1.1), no gene assigned.
- NAD + Phosphate + Glyceraldehyde3-phosphate <-> NADH + 1,3-Bisphospho-D-glycerate in the cytosol. D-Glyceraldehyde-3-phosphate:NAD+ oxidoreductase(phosphorylating) (EC 1.2.1.12, 1.2.1.13, 1.2.1.59), no gene assigned.
- ADP + 1,3-Bisphospho-D-glycerate -> ATP + H+ + 3-Phosphoglycerate in the cytosol. ATP:3-phospho-D-glycerate 1-phosphotransferase (EC 2.7.2.3), no gene assigned.
- 2-Phospho-D-glycerate <-> 3-Phosphoglycerate in the cytosol. 2-Phospho-D-glycerate 2,3-phosphomutase (EC 5.4.2.1, 5.4.2.4), no gene assigned.
- D-Glucose <-> beta-D-Glucose in the cytosol. alpha-D-Glucose 1-epimerase (EC 5.1.3.3), no gene assigned.
- ATP + beta-D-Glucose -> ADP + beta-D-Glucose 6-phosphate in the cytosol. ATP:D-glucose 6-phosphotransferase (EC 2.7.1.1, 2.7.1.2), no gene assigned.

Subsystem: Glycolysis / Gluconeogenesis